Valine, leucine, and isoleucine metabolism in an organism or community that the file does not name
Subsystem of SRR9275362.asm1 (Gibbons-Lab/2021_microbiome_course_data), a genome-scale metabolic model of an organism or community that the file does not name. It holds 18 reactions and 16 genes.
The model file names no subsystems; reactions are grouped by the subsystem or pathway that their identifiers have in BiGG, VMH, KEGG or MetaCyc, so a group may be only a fragment of its pathway.

1. Dihydroxy-acid dehydratase (2,3-dihydroxy-3-methylbutanoate), EC 4.2.1.9
   (R)-2,3-Dihydroxy-3-methylbutanoate => 3-Methyl-2-oxobutanoate + H2O  (cytosol)
   Genes: k141_21_420

2. 2-isopropylmalate synthase, EC 2.3.3.13
   3-Methyl-2-oxobutanoate + Acetyl-CoA + H2O => 3-Carboxy-3-hydroxy-4-methylpentanoate + CoA + H+  (cytosol)
   Genes: k141_17_112

3. 2-isopropylmalate hydratase, EC 4.2.1.33
   2-Isopropylmaleate + H2O <=> 3-Carboxy-3-hydroxy-4-methylpentanoate  (cytosol)
   Genes: k141_17_80 or k141_17_81 or (k141_17_80 and k141_17_81)

4. Valine transaminase, EC 2.6.1.42, 2.6.1.6
   2-Oxoglutarate + L-Valine <=> 3-Methyl-2-oxobutanoate + L-Glutamate  (cytosol)
   Genes: k141_21_198

5. Valine-pyruvate aminotransferase, EC 2.6.1.66
   3-Methyl-2-oxobutanoate + L-Alanine <=> Pyruvate + L-Valine  (cytosol)
   Genes: k141_30_16

6. 2-aceto-2-hydroxybutanoate synthase, EC 2.2.1.6
   2-Oxobutanoate + H+ + Pyruvate => (S)-2-Aceto-2-hydroxybutanoate + CO2  (cytosol)
   Genes: k141_11_167 or k141_11_168 or (k141_11_167 and k141_11_168)

7. Ketol-acid reductoisomerase (2-Acetolactate), EC 1.1.1.86
   (S)-2-Aceto-2-hydroxybutanoate + H+ + NADPH <=> (R)-2,3-Dihydroxy-3-methylpentanoate + NADP+  (cytosol)
   Genes: k141_17_183 or k141_17_184

8. Dihydroxy-acid dehydratase (2,3-dihydroxy-3-methylpentanoate), EC 4.2.1.9
   (R)-2,3-Dihydroxy-3-methylpentanoate => (S)-3-Methyl-2-oxopentanoate + H2O  (cytosol)
   Genes: k141_21_420

9. Isoleucine transaminase, EC 2.6.1.42
   2-Oxoglutarate + L-Isoleucine <=> (S)-3-Methyl-2-oxopentanoate + L-Glutamate  (cytosol)
   Genes: k141_17_193 or k141_21_198

10. Leucine transaminase, EC 2.6.1.42, 2.6.1.6, 2.6.1.67
   2-Oxoglutarate + L-Leucine <=> 4-Methyl-2-oxopentanoate + L-Glutamate  (cytosol)
   Genes: k141_17_193 or k141_21_198

11. Acetolactate synthase, EC 2.2.1.6
   H+ + 2 Pyruvate => (S)-2-Acetolactate + CO2  (cytosol)
   Genes: k141_11_167 or k141_11_168 or (k141_11_167 and k141_11_168)

12. Ketol-acid reductoisomerase (2,3-dihydroxy-3-methylbutanoate), EC 1.1.1.383, 1.1.1.86
   (R)-2,3-Dihydroxy-3-methylbutanoate + NADP+ <=> (S)-2-Acetolactate + H+ + NADPH  (cytosol)
   Genes: k141_17_183 or k141_17_184

13. IBHH
   2 methylbutyraldehyde + NADH <=> H+ + Isobutanol + NAD+  (cytosol)
   Genes: k141_11_69 or k141_12_15

14. 3-isopropylmalate dehydrogenase, EC 1.1.1.85
   3-Carboxy-2-hydroxy-4-methylpentanoate + NAD+ => 3-Carboxy-4-methyl-2-oxopentanoate + H+ + NADH  (cytosol)
   Genes: k141_25_21

15. 2-Oxo-4-methyl-3-carboxypentanoate decarboxylation, EC 1.1.1.85
   3-Carboxy-4-methyl-2-oxopentanoate + H+ => 4-Methyl-2-oxopentanoate + CO2  (cytosol)
   Genes: k141_25_21 (can also be spontaneous)

16. 3-isopropylmalate dehydratase, EC 4.2.1.33
   3-Carboxy-2-hydroxy-4-methylpentanoate <=> 2-Isopropylmaleate + H2O  (cytosol)
   Genes: k141_17_80 or k141_17_81 or (k141_17_80 and k141_17_81)

17. L-threonine deaminase, EC 4.3.1.19
   L-Threonine => 2-Oxobutanoate + Ammonium  (cytosol)
   Genes: k141_11_167 or k141_11_168 or k141_18_36 or k141_21_296

18. Isoleucine biosynthesi step i
   2-Oxobutanoate + Hydroxy ethyl Thiamin diphosphate => (S)-2-Aceto-2-hydroxybutanoate + Thiamine diphosphate  (cytosol)
   Genes: k141_11_167 or (k141_11_167 and k141_11_168)

Genes: k141_11_167, k141_11_168, k141_21_420, k141_11_69, k141_12_15, k141_17_193, k141_21_198, k141_25_21, k141_17_80, k141_17_81, k141_17_112, k141_17_183, k141_17_184, k141_18_36, k141_21_296, k141_30_16